One subsystem of Lactobacillus rhamnosus strain IBL027 (Tjmoutinho/Lactobacillus), a genome-scale metabolic model of Lacticaseibacillus rhamnosus: 8 reactions and 11 genes.
The model file names no subsystems; reactions are grouped by the subsystem or pathway that their identifiers have in BiGG, VMH, KEGG or MetaCyc, so a group may be only a fragment of its pathway.

1. (S)-2-Methyl-3-oxopropanoyl-CoA:pyruvate carboxyltransferase, EC 2.1.3.1
   Pyruvate + D-methylmalonyl-CoA <=> Oxaloacetate + Propionyl-CoA  (cytosol)
   Genes: 47715_._314_._peg_._750

2. Malonyl-CoA:pyruvate carboxytransferase, EC 2.1.3.1
   Pyruvate + Malonyl-CoA <=> Acetyl-CoA + Oxaloacetate  (cytosol)
   Genes: 47715_._314_._peg_._750

3. propanoyl-CoA:formate C-propanoyltransferase, EC 2.3.1.-, 2.3.1.54
   CoA + 2-Oxobutyrate <=> Formate + Propionyl-CoA  (cytosol)
   Genes: 47715_._314_._peg_._791

4. propanoyl-CoA:phosphate propanoyltransferase, EC 2.3.1.-, 2.3.1.222, 2.3.1.8
   Phosphate + Propionyl-CoA <=> CoA + Propionyl phosphate  (cytosol)
   Genes: 47715_._314_._peg_._2774

5. ATP:propanoate phosphotransferase, EC 2.7.2.1, 2.7.2.15
   ATP + Propionate <=> ADP + Propionyl phosphate  (cytosol)
   Genes: 47715_._314_._peg_._1129 or 47715_._314_._peg_._2599

6. 3-oxopropanoate:NADP+ oxidoreductase (CoA-malonylating), EC 1.2.1.-, 1.2.1.18, 1.2.1.75
   NADP + CoA + 3-Oxopropanoate <=> NADPH + H+ + Malonyl-CoA  (cytosol)
   Genes: 47715_._314_._peg_._2184

7. (S)-Methylmalonyl-CoA hydrolase, EC 3.1.2.17
   H2O + D-methylmalonyl-CoA <=> CoA + H+ + Methylmalonate  (cytosol)
   Genes: 47715_._314_._peg_._97

8. 2-Hydroxybutyrate:NAD+ oxidoreductase, EC 1.1.1.27
   NAD + 2-Hydroxybutyrate <=> NADH + H+ + 2-Oxobutyrate  (cytosol)
   Genes: 47715_._314_._peg_._184 or 47715_._314_._peg_._2357 or 47715_._314_._peg_._2739 or 47715_._314_._peg_._458

Genes: 47715_._314_._peg_._750, 47715_._314_._peg_._791, 47715_._314_._peg_._2184, 47715_._314_._peg_._2774, 47715_._314_._peg_._1129, 47715_._314_._peg_._2599, 47715_._314_._peg_._97, 47715_._314_._peg_._184, 47715_._314_._peg_._2357, 47715_._314_._peg_._2739, 47715_._314_._peg_._458

Subsystem: Propanoate metabolism